One subsystem of new_model_add_4 (marichards/methanococcus), a genome-scale metabolic model of an organism or community that the file does not name: 4 reactions and 6 genes.
The model file names no subsystems; reactions are grouped by the subsystem or pathway that their identifiers have in BiGG, VMH, KEGG or MetaCyc, so a group may be only a fragment of its pathway.

reaction | equation | compartment | EC | gene rule | PMID
(S)-malate:NAD+ oxidoreductase | L-Malate + NAD <=> H + Oxaloacetate + NADH | cytosol | 1.1.1.299, 1.1.1.37 | fig|267377.1.peg.645 | -
(S)-Malate hydro-lyase | L-Malate <=> Fumarate + H2O | cytosol | 4.2.1.2 | fig|267377.1.peg.130 or fig|267377.1.peg.1548 | -
Succinate:CoA ligase (ADP-forming) | CoA + Succinate + ATP <=> Phosphate + ADP + Succinyl-CoA | cytosol | 6.2.1.5 | fig|267377.1.peg.1105 and fig|267377.1.peg.955 | -
Pyruvate:carbon-dioxide ligase (ADP-forming) | ATP + H2CO3 + Pyruvate => H + Phosphate + Oxaloacetate + ADP | cytosol | 6.4.1.1 | fig|267377.1.peg.340 | -

Subsystem: Citrate cycle (TCA cycle)